# Cardiolipin Biosynthesis CL(18:1(9Z)/18:2(9Z,12Z)/16:0/18:2(9Z,11Z)) (SMP0292226)

Organism: Mus musculus
Category: Metabolite Pathway / Metabolic

## Description
Cardiolipin (CL) is an important component of the inner mitochondrial membrane where it constitutes about 20% of the total lipid composition. It is essential for the optimal function of numerous enzymes that are involved in mitochondrial energy metabolism (Wikipedia). Cardiolipin biosynthesis occurs mainly in the mitochondria, but there also exists an alternative synthesis route for CDP-diacylglycerol that takes place in the endoplasmic reticulum. This second route may supplement this pathway. All membrane-localized enzymes are coloured dark green in the image. First, dihydroxyacetone phosphate (or glycerone phosphate) from glycolysis is used by the cytosolic enzyme glycerol-3-phosphate dehydrogenase [NAD(+)] to synthesize sn-glycerol 3-phosphate. Second, the mitochondrial outer membrane enzyme glycerol-3-phosphate acyltransferase esterifies an acyl-group to the sn-1 position of sn-glycerol 3-phosphate to form 1-acyl-sn-glycerol 3-phosphate (lysophosphatidic acid or LPA). Third, the enzyme 1-acyl-sn-glycerol-3-phosphate acyltransferase converts LPA into phosphatidic acid (PA or 1,2-diacyl-sn-glycerol 3-phosphate) by esterifying an acyl-group to the sn-2 position of the glycerol backbone. PA is then transferred to the inner mitochondrial membrane to continue cardiolipin synthesis. Fourth, magnesium-dependent phosphatidate cytidylyltransferase catalyzes the conversion of PA into CDP-diacylglycerol. Fifth, CDP-diacylglycerol--glycerol-3-phosphate 3-phosphatidyltransferase synthesizes phosphatidylglycerophosphate (PGP). Sixth, phosphatidylglycerophosphatase and protein-tyrosine phosphatase dephosphorylates PGP to form phosphatidylglycerol (PG). Last, cardiolipin synthase catalyzes the synthesis of cardiolipin by transferring a phosphatidyl group from a second CDP-diacylglycerol to PG. It requires a divalent metal cation cofactor.

## Reactions among these elements
1. Dihydroxyacetone phosphate + NADH => Glycerol 3-phosphate + NAD; catalyst: Glycerol-3-phosphate dehydrogenase [NAD(+)], cytoplasmic (Gpd1)
2. Oleoyl-CoA + Glycerol 3-phosphate => Coenzyme A + LysoPA(18:1(9Z)/0:0); catalyst: Glycerol-3-phosphate acyltransferase (Gpam), glycerol-3-phosphate acyltransferase
3. LysoPA(18:1(9Z)/0:0) + Linoleoyl-CoA => PA(18:1(9Z)/18:2(9Z,12Z)) + Coenzyme A; catalyst: 1-Acyl-sn-glycerol-3-phosphate acyltransferase epsilon (Agpat5)
4. Cytidine triphosphate + PA(18:1(9Z)/18:2(9Z,12Z)) => Pyrophosphate + CDP-DG(18:1(9Z)/18:2(9Z,12Z)); catalyst: Phosphatidate cytidylyltransferase 2 (Cds2)
5. CDP-DG(18:1(9Z)/18:2(9Z,12Z)) + Glycerol 3-phosphate => PGP(18:1(9Z)/18:2(9Z,12Z)) + Cytidine monophosphate; catalyst: CDP-diacylglycerol--glycerol-3-phosphate 3-phosphatidyltransferase, mitochondrial (Pgs1)

## Proteins
Glycerol-3-phosphate dehydrogenase [NAD(+)], cytoplasmic (Gpd1, P13707); Glycerol-3-phosphate dehydrogenase [NAD(+)], cytoplasmic (Gpd1, Q5DTS5); 1-Acyl-sn-glycerol-3-phosphate acyltransferase epsilon (Agpat5, Q9D1E8); 1-acyl-sn-glycerol-3-phosphate acyltransferase epsilon (Agpat5, Q8CGN6); Phosphatidate cytidylyltransferase 2 (Cds2, Q99L43); Phosphatidate cytidylyltransferase 2 (Cds2, Q6NSU1); CDP-diacylglycerol--glycerol-3-phosphate 3-phosphatidyltransferase, mitochondrial (Pgs1, Q8BHF7); CDP-diacylglycerol--glycerol-3-phosphate 3-phosphatidyltransferase, mitochondrial (Pgs1, Q8R4R7); Phosphatidylglycerophosphatase and protein-tyrosine phosphatase 1 (Ptpmt1, Q66GT5); Phosphatidylglycerophosphatase and protein-tyrosine phosphatase 1 (Ptpmt1, Q9D622); Glycerol-3-phosphate acyltransferase; Cardiolipin synthase

## Genes in the diagram
Gpam, Crls1

## Metabolites
CDP-DG(18:1(9Z)/18:2(9Z,12Z)); Coenzyme A; Cytidine monophosphate; Cytidine triphosphate; Dihydroxyacetone phosphate; Glycerol 3-phosphate; Hydrogen Ion; Linoleoyl-CoA; LysoPA(18:1(9Z)/0:0); NAD; NADH; Oleoyl-CoA; PA(18:1(9Z)/18:2(9Z,12Z)); PG(16:0/16:0); PGP(18:1(9Z)/18:2(9Z,12Z)); Phosphate; Pyrophosphate; Water

## References
PMID 3027100, PMID 3755721, PMID 3015943, PMID 1721057, PMID 16682971, PMID 16141072